TBhypo3838 (joshamilton/Hamilton_acI_2017): Tryptophan metabolism
Organism: an organism or community that the file does not name
3 reactions and 3 genes.
The model file names no subsystems; reactions are grouped by the subsystem or pathway that their identifiers have in BiGG, VMH, KEGG or MetaCyc, so a group may be only a fragment of its pathway.

1. L-Tryptophan decarboxy-lyase, EC 4.1.1.105, 4.1.1.28
   L-Tryptophan → Tryptamine  (cytosol)
   Genes: TBhypo3838_CDS_798

2. 3-Hydroxy-L-kynurenine hydrolase, EC 3.7.1.3
   3-Hydroxy-L-kynurenine → L-Alanine + 3-Hydroxyanthranilate  (cytosol)
   Genes: TBhypo3838_CDS_748

3. L-tryptophan:oxygen 2,3-oxidoreductase (decyclizing), EC 1.13.11.11, 1.13.11.52
   L-Tryptophan → N-Formylkynurenine  (cytosol)
   Genes: TBhypo3838_CDS_749

Genes: TBhypo3838_CDS_798, TBhypo3838_CDS_748, TBhypo3838_CDS_749